Cardiolipin Biosynthesis CL(18:4(6Z,9Z,12Z,15Z)/20:3(11Z,14Z,17Z)/20:3(11Z,14Z,17Z)/20:3(11Z,14Z,17Z)) (SMP0332700)

Organism: Mus musculus
Category: Metabolite Pathway / Metabolic

Description:
Cardiolipin (CL) is an important component of the inner mitochondrial membrane where it constitutes about 20% of the total lipid composition. It is essential for the optimal function of numerous enzymes that are involved in mitochondrial energy metabolism (Wikipedia). Cardiolipin biosynthesis occurs mainly in the mitochondria, but there also exists an alternative synthesis route for CDP-diacylglycerol that takes place in the endoplasmic reticulum. This second route may supplement this pathway. All membrane-localized enzymes are coloured dark green in the image. First, dihydroxyacetone phosphate (or glycerone phosphate) from glycolysis is used by the cytosolic enzyme glycerol-3-phosphate dehydrogenase [NAD(+)] to synthesize sn-glycerol 3-phosphate. Second, the mitochondrial outer membrane enzyme glycerol-3-phosphate acyltransferase esterifies an acyl-group to the sn-1 position of sn-glycerol 3-phosphate to form 1-acyl-sn-glycerol 3-phosphate (lysophosphatidic acid or LPA). Third, the enzyme 1-acyl-sn-glycerol-3-phosphate acyltransferase converts LPA into phosphatidic acid (PA or 1,2-diacyl-sn-glycerol 3-phosphate) by esterifying an acyl-group to the sn-2 position of the glycerol backbone. PA is then transferred to the inner mitochondrial membrane to continue cardiolipin synthesis. Fourth, magnesium-dependent phosphatidate cytidylyltransferase catalyzes the conversion of PA into CDP-diacylglycerol. Fifth, CDP-diacylglycerol--glycerol-3-phosphate 3-phosphatidyltransferase synthesizes phosphatidylglycerophosphate (PGP). Sixth, phosphatidylglycerophosphatase and protein-tyrosine phosphatase dephosphorylates PGP to form phosphatidylglycerol (PG). Last, cardiolipin synthase catalyzes the synthesis of cardiolipin by transferring a phosphatidyl group from a second CDP-diacylglycerol to PG. It requires a divalent metal cation cofactor.

Reactions among these elements:
1. Dihydroxyacetone phosphate + NADH => Glycerol 3-phosphate + NAD; enzyme: Glycerol-3-phosphate dehydrogenase [NAD(+)], cytoplasmic (Gpd1)
2. Stearidonoyl-CoA + Glycerol 3-phosphate => Coenzyme A + LysoPA(18:4(6Z,9Z,12Z,15Z)/0:0); enzyme: Glycerol-3-phosphate acyltransferase (Gpam)

Proteins:
Glycerol-3-phosphate dehydrogenase [NAD(+)], cytoplasmic (Gpd1, P13707); Glycerol-3-phosphate dehydrogenase [NAD(+)], cytoplasmic (Gpd1, Q5DTS5); 1-Acyl-sn-glycerol-3-phosphate acyltransferase epsilon (Agpat5, Q9D1E8); 1-acyl-sn-glycerol-3-phosphate acyltransferase epsilon (Agpat5, Q8CGN6); Phosphatidate cytidylyltransferase 2 (Cds2, Q99L43); Phosphatidate cytidylyltransferase 2 (Cds2, Q6NSU1); CDP-diacylglycerol--glycerol-3-phosphate 3-phosphatidyltransferase, mitochondrial (Pgs1, Q8BHF7); CDP-diacylglycerol--glycerol-3-phosphate 3-phosphatidyltransferase, mitochondrial (Pgs1, Q8R4R7); Phosphatidylglycerophosphatase and protein-tyrosine phosphatase 1 (Ptpmt1, Q66GT5); Phosphatidylglycerophosphatase and protein-tyrosine phosphatase 1 (Ptpmt1, Q9D622); Glycerol-3-phosphate acyltransferase; Cardiolipin synthase

Genes in the diagram:
Gpam, Crls1

Metabolites:
Coenzyme A; Cytidine monophosphate; Cytidine triphosphate; Dihydroxyacetone phosphate; Eicosatrienoyl-CoA; Glycerol 3-phosphate; Hydrogen Ion; LysoPA(18:4(6Z,9Z,12Z,15Z)/0:0); NAD; NADH; PG(16:0/16:0); Phosphate; Pyrophosphate; Stearidonoyl-CoA; Water

References:
PMID 3027100, PMID 3755721, PMID 3015943, PMID 1721057, PMID 16682971, PMID 16141072